Cardiolipin Biosynthesis CL(i-12:0/a-17:0/a-25:0/i-24:0)[rac] (SMP0419944)

Organism: Mus musculus
Category: Metabolite Pathway / Metabolic

Description:
Cardiolipin (CL) is an important component of the inner mitochondrial membrane where it constitutes about 20% of the total lipid composition. It is essential for the optimal function of numerous enzymes that are involved in mitochondrial energy metabolism (Wikipedia). Cardiolipin biosynthesis occurs mainly in the mitochondria, but there also exists an alternative synthesis route for CDP-diacylglycerol that takes place in the endoplasmic reticulum. This second route may supplement this pathway. All membrane-localized enzymes are coloured dark green in the image. First, dihydroxyacetone phosphate (or glycerone phosphate) from glycolysis is used by the cytosolic enzyme glycerol-3-phosphate dehydrogenase [NAD(+)] to synthesize sn-glycerol 3-phosphate. Second, the mitochondrial outer membrane enzyme glycerol-3-phosphate acyltransferase esterifies an acyl-group to the sn-1 position of sn-glycerol 3-phosphate to form 1-acyl-sn-glycerol 3-phosphate (lysophosphatidic acid or LPA). Third, the enzyme 1-acyl-sn-glycerol-3-phosphate acyltransferase converts LPA into phosphatidic acid (PA or 1,2-diacyl-sn-glycerol 3-phosphate) by esterifying an acyl-group to the sn-2 position of the glycerol backbone. PA is then transferred to the inner mitochondrial membrane to continue cardiolipin synthesis. Fourth, magnesium-dependent phosphatidate cytidylyltransferase catalyzes the conversion of PA into CDP-diacylglycerol. Fifth, CDP-diacylglycerol--glycerol-3-phosphate 3-phosphatidyltransferase synthesizes phosphatidylglycerophosphate (PGP). Sixth, phosphatidylglycerophosphatase and protein-tyrosine phosphatase dephosphorylates PGP to form phosphatidylglycerol (PG). Last, cardiolipin synthase catalyzes the synthesis of cardiolipin by transferring a phosphatidyl group from a second CDP-diacylglycerol to PG. It requires a divalent metal cation cofactor.

Proteins:
Glycerol-3-phosphate dehydrogenase [NAD(+)], cytoplasmic (Gpd1, P13707); Glycerol-3-phosphate dehydrogenase [NAD(+)], cytoplasmic (Gpd1, Q5DTS5); 1-Acyl-sn-glycerol-3-phosphate acyltransferase epsilon (Agpat5, Q9D1E8); 1-acyl-sn-glycerol-3-phosphate acyltransferase epsilon (Agpat5, Q8CGN6); Phosphatidate cytidylyltransferase 2 (Cds2, Q99L43); Phosphatidate cytidylyltransferase 2 (Cds2, Q6NSU1); CDP-diacylglycerol--glycerol-3-phosphate 3-phosphatidyltransferase, mitochondrial (Pgs1, Q8BHF7); CDP-diacylglycerol--glycerol-3-phosphate 3-phosphatidyltransferase, mitochondrial (Pgs1, Q8R4R7); Phosphatidylglycerophosphatase and protein-tyrosine phosphatase 1 (Ptpmt1, Q66GT5); Phosphatidylglycerophosphatase and protein-tyrosine phosphatase 1 (Ptpmt1, Q9D622); Glycerol-3-phosphate acyltransferase; Cardiolipin synthase

Genes in the diagram:
Gpam, Crls1

Metabolites:
Anteisoheptadecanoyl-CoA; CDP-DG(a-25:0/i-24:0); CDP-DG(i-12:0/a-17:0); Coenzyme A; Cytidine monophosphate; Cytidine triphosphate; Dihydroxyacetone phosphate; Glycerol 3-phosphate; Hydrogen Ion; Isododecanoyl-CoA; LysoPA(i-12:0/0:0); NAD; NADH; PA(i-12:0/a-17:0); PG(16:0/16:0); PGP(i-12:0/a-17:0); Phosphate; Pyrophosphate; Water

Reactions among these elements:
1. Dihydroxyacetone phosphate + NADH => Glycerol 3-phosphate + NAD; catalyst: Glycerol-3-phosphate dehydrogenase [NAD(+)], cytoplasmic (Gpd1)
2. Isododecanoyl-CoA + Glycerol 3-phosphate => Coenzyme A + LysoPA(i-12:0/0:0); catalyst: Glycerol-3-phosphate acyltransferase
3. LysoPA(i-12:0/0:0) + Anteisoheptadecanoyl-CoA => PA(i-12:0/a-17:0) + Coenzyme A; catalyst: 1-Acyl-sn-glycerol-3-phosphate acyltransferase epsilon
4. Cytidine triphosphate + PA(i-12:0/a-17:0) => Pyrophosphate + CDP-DG(i-12:0/a-17:0); catalyst: Phosphatidate cytidylyltransferase 2
5. CDP-DG(i-12:0/a-17:0) + Glycerol 3-phosphate => PGP(i-12:0/a-17:0) + Cytidine monophosphate; catalyst: CDP-diacylglycerol--glycerol-3-phosphate 3-phosphatidyltransferase, mitochondrial

References:
PMID 3027100, PMID 3755721, PMID 3015943, PMID 1721057, PMID 16682971, PMID 16141072